One subsystem of Clostridium difficile R20291 (csbl/Jenior_CdifficileGENRE_2021), a genome-scale metabolic model of Clostridioides difficile R20291: 3 reactions and 2 genes.
The model file names no subsystems; reactions are grouped by the subsystem or pathway that their identifiers have in BiGG, VMH, KEGG or MetaCyc, so a group may be only a fragment of its pathway.

reaction | equation | compartment | EC | gene rule | PMID
(S)-3-Hydroxybutanoyl-CoA:NADP+ oxidoreductase | NADP + (S)-3-Hydroxybutyryl-CoA <=> NADPH + H+ + Acetoacetyl-CoA | cytosol | 1.1.1.157 | 645463.3.peg.980 or 645463.3.peg.980 | -
2-hydroxymuconic semialdehyde hydrolase | H2O + 4-Carboxy-2-hydroxymuconate semialdehyde <=> Formate + H+ + 4-Methylene-2-oxoglutarate | cytosol | 3.7.1.- | 645463.3.peg.3444 | -
6-oxocyclohex-1-ene-1-carbonyl-CoA hydrolase (decyclizing) | 2 H2O + 6-Ketoxycyclohex-1-ene-1-carboxyl-CoA <=> H+ + 3-Hydroxypimelyl-CoA | cytosol | 3.7.1.-, 3.7.1.21 | 645463.3.peg.3444 | -

Genes: 645463.3.peg.980, 645463.3.peg.3444

Subsystem: Benzoate degradation